Path2Models BMID000000141076: Polyketide sugar unit biosynthesis
Organism: Thermodesulfatator indicus (strain DSM 15286 / JCM 11887 / CIR29812)
4 reactions and 8 genes.
The model assigns no subsystems; reactions are grouped by the KEGG pathway of their KEGG reaction, so a group may be only a fragment of its pathway. Arrows are two-way because the pipeline did not curate directions.

1. dTDP-6-deoxy-L-talose:NADP+ 4-oxidoreductase (MNXR19172_i), EC 1.1.1.133, 1.1.1.134
   H(+) + dTDP-4-dehydro-6-deoxy-L-mannose(2-) + NADPH ⇌ NADP(+) + dTDP-6-deoxy-beta-L-mannose  (intracellular)
   Genes: Thein_0725 or MetaCyc_GI6G_741_MONOMER

2. dTDP-4-dehydro-6-deoxy-D-glucose 3,5-epimerase (MNXR20325_i), EC 5.1.3.13
   dTDP-4-dehydro-6-deoxy-L-mannose(2-) ⇌ dTDP-4-dehydro-6-deoxy-alpha-D-glucose  (intracellular)
   Genes: Thein_0727 or MetaCyc_GI6G_743_MONOMER

3. dTDPglucose 4,6-hydro-lyase (MNXR5009_i), EC 4.2.1.46
   H2O + dTDP-4-dehydro-6-deoxy-alpha-D-glucose ⇌ dTDP-alpha-D-glucose  (intracellular)
   Genes: Thein_0726 or MetaCyc_GI6G_742_MONOMER

4. dTTP:alpha-D-glucose-1-phosphate thymidylyltransferase (MNXR31449_i), EC 2.7.7.24, 2.7.7.33
   H(+) + diphosphate(3-) + dTDP-alpha-D-glucose ⇌ H(+) + dTTP(3-) + alpha-D-glucose 1-phosphate(2-)  (intracellular)
   Genes: Thein_0729 or MetaCyc_GI6G_745_MONOMER